Phenylalanine metabolism in Ralstonia solanacearum (strain Po82)
Subsystem of Path2Models BMID000000142090, a genome-scale metabolic model of Ralstonia solanacearum (strain Po82). It holds 21 reactions and 32 genes.
The model assigns no subsystems; reactions are grouped by the KEGG pathway of their KEGG reaction, so a group may be only a fragment of its pathway. Arrows are two-way because the pipeline did not curate directions.

- 2-oxoglutarate + L-phenylalanine <-> keto-phenylpyruvate + L-glutamate in the intracellular. L-Phenylalanine:2-oxoglutarate aminotransferase (EC 2.6.1.1, 2.6.1.24, 2.6.1.42, 2.6.1.5, 2.6.1.57, 2.6.1.58, 2.6.1.60, 2.6.1.7, 2.6.1.9), encoded by RSPO_c02359 or RSPO_c00550 or RSPO_c02453 or RSPO_m00774. KEGG R00694.
- CO(2) + (2-hydroxyphenyl)acetate <-> keto-phenylpyruvate + dioxygen in the intracellular. Phenylpyruvate:oxygen oxidoreductase (hydroxylating,decarboxylating) (EC 1.13.11.27), encoded by RSPO_c00382 or RSPO_m00556 or RSPO_m00663. KEGG R01372.
- H(+) + NADH(2-) + 3-coumarate + dioxygen <-> 2,3-dihydroxy-trans-cinnamate + H2O + NAD(+) in the intracellular. (2E)-3-(3-hydroxyphenyl)prop-2-enoate,NADH:oxygen oxidoreductase (2-hydroxylating) (EC 1.14.13.127), encoded by RSPO_m01032. KEGG R06787.
- H(+) + NADH(2-) + dioxygen + (2E)-3-phenylprop-2-enoate <-> (2E)-3-(cis-5,6-dihydroxycyclohexa-1,3-dien-1-yl)prop-2-enoate + NAD(+) in the intracellular. trans-cinnamate,NADH:oxygen oxidoreductase (2,3-hydroxylating) (EC 1.14.12.19), encoded by RSPO_c02125 or RSPO_c02130 or RSPO_c02276. KEGG R06783.
- H2O + NAD(+) + 3-(2,3-dihydroxyphenyl)propanoate <-> H(+) + NADH(2-) + 3-(3-hydroxyphenyl)propanoate + dioxygen in the intracellular. 3-(3-hydroxyphenyl)propanoate,NADH:oxygen oxidoreductase (2-hydroxylating) (EC 1.14.13.127), encoded by RSPO_m01032. KEGG R06786.
- H(+) + NADH(2-) + 3-phenylpropionate + dioxygen <-> 3-(cis-5,6-dihydroxycyclohexa-1,3-dienyl)propanoate + NAD(+) in the intracellular. 3-phenylpropanoate,NADH:oxygen oxidoreductase (2,3-hydroxylating) (EC 1.14.12.19), encoded by RSPO_c02125 or RSPO_c02130 or RSPO_c02276. KEGG R06782.
- H(+) + NADH(2-) + 3-oxoadipyl-CoA(5-) <-> 3-hydroxyadipyl-CoA + NAD(+) in the intracellular. (S)-3-hydroxyacyl-CoA:NAD+ oxidoreductase (EC 1.1.1.157, 1.1.1.35), encoded by RSPO_c01422 or RSPO_c03162. KEGG R06941.
- H2O + 2,3-didehydroadipoyl-CoA <-> 3-hydroxyadipyl-CoA in the intracellular. (3S)-3-hydroxyacyl-CoA hydro-lyase (EC 4.2.1.17), encoded by RSPO_c00636 or RSPO_c03100. KEGG R06942.
- H2O + NAD(+) + L-phenylalanine <-> H(+) + NADH(2-) + NH4(+) + keto-phenylpyruvate in the intracellular. L-phenylalanine:NAD+ oxidoreductase (deaminating) (EC 1.4.1.20, 1.4.1.9), encoded by RSPO_c00550 or RSPO_c02359 or RSPO_c02453 or RSPO_m00774. KEGG R00688.
- H2O + dioxygen + phenylethylamine <-> NH4(+) + hydrogen peroxide + phenylacetaldehyde in the intracellular. Phenethylamine:oxygen oxidoreductase (deaminating) (EC 1.4.3.21, 1.4.3.22, 1.4.3.4, 1.4.3.6), encoded by RSPO_m00628. KEGG R02613.
- H2O + D-phenylalanine zwitterion + an oxidized electron acceptor <-> NH4(+) + keto-phenylpyruvate + AH2 in the intracellular. D-phenylalanine:acceptor oxidoreductase (deaminating) (EC 1.4.99.1), encoded by RSPO_c01167 or RSPO_c02431 or RSPO_c02883 or RSPO_m01591. KEGG R01374.
- H2O + dioxygen + L-phenylalanine <-> NH4(+) + keto-phenylpyruvate + hydrogen peroxide in the intracellular. L-Phenylalanine:oxygen oxidoreductase (deaminating) (EC 1.4.3.2), encoded by RSPO_c00550 or RSPO_c02359 or RSPO_c02453 or RSPO_m00774. KEGG R00689.
- 2-oxoglutarate + D-phenylalanine zwitterion <-> keto-phenylpyruvate + D-glutamate in the intracellular. D-Phenylalanine:2-oxoglutarate aminotransferase (EC 2.6.1.21), encoded by RSPO_m01044. KEGG R01582.
- pyruvate + L-phenylalanine <-> keto-phenylpyruvate + L-alanine zwitterion in the intracellular. L-phenylalanine:pyruvate aminotransferase (EC 2.6.1.58), encoded by RSPO_c00550 or RSPO_c02359 or RSPO_c02453 or RSPO_m00774. KEGG R00692.
- 5,6,7,8-tetrahydrobiopterin + dioxygen + L-phenylalanine <-> H2O + D-erythro-7,8-dihydrobiopterin + L-tyrosine zwitterion in the intracellular. L-Phenylalanine,tetrahydrobiopterin:oxygen oxidoreductase (4-hydroxylating) (EC 1.14.16.1), encoded by RSPO_c00086. KEGG R01795.
- dioxygen + L-phenylalanine <-> CO(2) + 2-phenylacetamide in the intracellular. L-Phenylalanine:oxygen 2-oxidoreductase (decarboxylating) (EC 1.11.1.21, 1.11.1.7), encoded by RSPO_c02591. KEGG R00698.
- H2O + 2-(1,2-epoxy-1,2-dihydrophenyl)acetyl-CoA + NADP(+) <-> H(+) + dioxygen + phenylacetyl-CoA(4-) + NADPH in the intracellular. phenylacetyl-CoA:oxygen oxidoreductase (1,2-epoxidizing) (EC 1.14.13.149), encoded by RSPO_m00937 or RSPO_m00939 or RSPO_m00940 or RSPO_m00942. KEGG R09838.
- diphosphate(3-) + AMP + phenylacetyl-CoA(4-) <-> CoA + ATP + phenylacetate in the intracellular. Phenylacetate:CoA ligase (EC 6.2.1.-, 6.2.1.30), encoded by RSPO_c00633. KEGG R02539.
- benzoate + glycine <-> N-benzoylglycine + H2O in the intracellular. N-Benzoylglycine amidohydrolase (EC 3.5.1.32), encoded by RSPO_c00637 or RSPO_c00806 or RSPO_m01330. KEGG R01424.
- oxepin-CoA <-> 2-(1,2-epoxy-1,2-dihydrophenyl)acetyl-CoA in the intracellular. 2-(1,2-epoxy-1,2-dihydrophenyl)acetyl-CoA isomerase (EC 5.3.3.18), encoded by RSPO_c00635. KEGG R09837.
- CoA + 3-oxo-5,6-dehydrosuberyl-CoA <-> acetyl-CoA(4-) + 2,3-didehydroadipoyl-CoA in the intracellular. R09839, encoded by RSPO_c00635. KEGG R09839.

Genes: RSPO_c00633, RSPO_m01032, RSPO_m00628, RSPO_c00382, RSPO_m00556, RSPO_m00663, RSPO_c02359, RSPO_c00550, RSPO_c02453, RSPO_m00774, RSPO_m01044, RSPO_c01167, RSPO_c02431, RSPO_c02883, RSPO_m01591, RSPO_c02125, RSPO_c02130, RSPO_c02276, RSPO_c00637, RSPO_c00806, RSPO_m01330, RSPO_c00086, RSPO_c02591, RSPO_m00937, RSPO_m00939, RSPO_m00940, RSPO_m00942, RSPO_c00635, RSPO_c00636, RSPO_c03100, RSPO_c01422, RSPO_c03162